Sterol Biosynthesis in Lactobacillus versmoldensis DSM 14857 KCTC 3814
Subsystem of EMBL GEMs Lactobacillus versmoldensis DSM 14857 KCTC 3814, a genome-scale metabolic model of Lactobacillus versmoldensis DSM 14857 KCTC 3814. It holds 6 reactions and 3 genes.
The model file names no subsystems; reactions are grouped by the subsystem or pathway that their identifiers have in BiGG, VMH, KEGG or MetaCyc, so a group may be only a fragment of its pathway.

- ATP + R Mevalonate → ADP + H+ + R 5 Phosphomevalonate in the cytosol. Mevalonate kinase  atp (EC 2.7.1.36), encoded by WP_010623535.1.
- ATP + R 5 Phosphomevalonate → ADP + R 5 Diphosphomevalonate in the cytosol. Phosphomevalonate kinase (EC 2.7.4.2), encoded by WP_056938055.1.
- ATP + R 5 Diphosphomevalonate → ADP + CO2 + Isopentenyl diphosphate + Phosphate in the cytosol. Diphosphomevalonate decarboxylase (EC 4.1.1.33), encoded by WP_010623536.1.
- CTP + R Mevalonate → CDP + H+ + R 5 Phosphomevalonate in the cytosol. Mevalonate kinase  ctp (EC 2.7.1.36), encoded by WP_010623535.1.
- GTP + R Mevalonate → GDP + H+ + R 5 Phosphomevalonate in the cytosol. Mevalonate kinase  gtp (EC 2.7.1.36), encoded by WP_010623535.1.
- UTP + R Mevalonate → H+ + UDP + R 5 Phosphomevalonate in the cytosol. Mevalonate kinase  utp (EC 2.7.1.36), encoded by WP_010623535.1.